Heme synthesis in Stenotrophomonas maltophilia AU12 09
Subsystem of AGORA2 Stenotrophomonas maltophilia AU12 09, a genome-scale metabolic model of Stenotrophomonas maltophilia AU12 09, version 2.01. It holds 9 reactions and 10 genes.

reaction | equation | compartment | EC | gene rule | PMID
Ferrochelatase, Cytosol | Fe2+ + Protoporphyrin → 2 H+ + Protoheme | cytosol | - | C405_RS02330 | -
Heme O synthase | Farnesyl diphosphate + H2O + Protoheme → Heme O + Diphosphate | cytosol | 2.5.1.- | C405_RS20365 | -
glutamate-1-semialdehyde aminotransferase | L-Glutamate 1-semialdehyde ⇌ 5-Amino-4-oxopentanoate | cytosol | 5.4.3.8 | C405_RS05820 | -
Porphobilinogen Synthase | 2 5-Amino-4-oxopentanoate → 2 H2O + H+ + Porphobilinogen | cytosol | 4.2.1.24 | C405_RS03005 | -
Hydroxymethylbilane Synthase | H2O + 4 Porphobilinogen → Hydroxymethylbilane + 4 Ammonium | cytosol | 2.5.1.61, 4.3.1.8 | C405_RS04615 | -
Uroporphyrinogen-Iii Synthase | Hydroxymethylbilane → H2O + Uroporphyrinogen III | cytosol | 4.2.1.75 | C405_RS01255 or (C405_RS07410 or WP_005418351.1) | -
Uroporphyrinogen Decarboxylase (Uroporphyrinogen Iii) | 4 H+ + Uroporphyrinogen III → 4 CO2 + Coproporphyrinogen III | cytosol | 4.1.1.37 | C405_RS07335 | -
Coproporphyrinogen Oxidase (O2 Required) | Coproporphyrinogen III + 2 H+ + O2 → 2 CO2 + 2 H2O + Protoporphyrinogen IX | cytosol | 1.3.3.3 | C405_RS02620 | -
uroporphyrinogen decarboxylase (uroporphyrinogen I) | UroporphyrinogenI + 4 H+ → 4 CO2 + Coproporphyrinogen I | cytosol | 4.1.1.37 | C405_RS07335 | -

Genes: C405_RS02620, C405_RS02330, C405_RS05820, C405_RS20365, C405_RS04615, C405_RS03005, C405_RS01255, C405_RS07410, WP_005418351.1, C405_RS07335